Fatty acid synthesis in Pediococcus acidilactici DSM 20284
Subsystem of AGORA2 Pediococcus acidilactici DSM 20284, a genome-scale metabolic model of Pediococcus acidilactici DSM 20284, version 2.01. It holds 104 reactions and 9 genes.
Reactions are grouped by the subsystem they have in other AGORA2 strains.

1. 2-methylpropionyl-ACPmalonyl-[acyl-carrier-protein] C-acyltransferase (decarboxylating), EC 2.3.1.41
   2-methylpropionyl-ACP,isobutyryl-ACP + proton + Malonyl-[acyl-carrier protein] -> 4-methyl-3-oxo-pentanoyl-ACP + acyl carrier protein + Carbon dioxide  (cytoplasm)
   Genes: 862514.3.peg.239 and 862514.3.peg.243 and 862514.3.peg.946

2. 4-methyl-3-oxo-pentanoyl-ACPNADP+ oxidoreductase, EC 1.1.1.100
   4-methyl-3-oxo-pentanoyl-ACP + proton + Nicotinamide adenine dinucleotide phosphate - reduced <-> 4-methyl-3-hydroxy-pentanoyl-ACP + Nicotinamide adenine dinucleotide phosphate  (cytoplasm)
   Genes: 862514.3.peg.242 or 862514.3.peg.347 or 862514.3.peg.706

3. 4-methyl-3-hydroxy-pentanoyl-ACP hydro-lyase, EC 4.2.1.59
   4-methyl-3-hydroxy-pentanoyl-ACP -> 4-methyl-trans-pent-2-enoyl-ACP + Water  (cytoplasm)
   Genes: 862514.3.peg.238 or 862514.3.peg.245

4. 4-methyl-trans-pent-2-enoyl-ACPNAD+ oxidoreductase (A-specific), EC 1.3.1.9
   4-methyl-trans-pent-2-enoyl-ACP + proton + Nicotinamide adenine dinucleotide - reduced -> 4-methyl-pentanoyl-ACP + Nicotinamide adenine dinucleotide  (cytoplasm)
   Genes: 862514.3.peg.249

5. 4-methyl-pentanoyl-ACPmalonyl-[acyl-carrier-protein] C-acyltransferase (decarboxylating), EC 2.3.1.41
   4-methyl-pentanoyl-ACP + proton + Malonyl-[acyl-carrier protein] -> 6-methyl-3-oxo-heptanoyl-ACP + acyl carrier protein + Carbon dioxide  (cytoplasm)
   Genes: 862514.3.peg.239 and 862514.3.peg.243 and 862514.3.peg.946

6. 6-methyl-3-oxo-heptanoyl-ACPNADP+ oxidoreductase, EC 1.1.1.100
   6-methyl-3-oxo-heptanoyl-ACP + proton + Nicotinamide adenine dinucleotide phosphate - reduced <-> 6-methyl-3-hydroxy-heptanoyl-ACP + Nicotinamide adenine dinucleotide phosphate  (cytoplasm)
   Genes: 862514.3.peg.242 or 862514.3.peg.347 or 862514.3.peg.706

7. 6-methyl-3-hydroxy-heptanoyl-ACP hydro-lyase, EC 4.2.1.59
   6-methyl-3-hydroxy-heptanoyl-ACP -> 6-methyl-trans-hept-2-enoyl-ACP + Water  (cytoplasm)
   Genes: 862514.3.peg.238 or 862514.3.peg.245

8. 6-methyl-trans-hept-2-enoyl-ACPNAD+ oxidoreductase (A-specific), EC 1.3.1.9
   6-methyl-trans-hept-2-enoyl-ACP + proton + Nicotinamide adenine dinucleotide - reduced -> 6-methyl-heptanoyl-ACP + Nicotinamide adenine dinucleotide  (cytoplasm)
   Genes: 862514.3.peg.249

9. 6-methyl-heptanoyl-ACPmalonyl-[acyl-carrier-protein] C-acyltransferase (decarboxylating), EC 2.3.1.41
   6-methyl-heptanoyl-ACP + proton + Malonyl-[acyl-carrier protein] -> 8-methyl-3-oxo-nonanoyl-ACP + acyl carrier protein + Carbon dioxide  (cytoplasm)
   Genes: 862514.3.peg.239 and 862514.3.peg.243 and 862514.3.peg.946

10. 8-methyl-3-oxo-nonanoyl-ACPNADP+ oxidoreductase, EC 1.1.1.100
   8-methyl-3-oxo-nonanoyl-ACP + proton + Nicotinamide adenine dinucleotide phosphate - reduced <-> 8-methyl-3-hydroxy-nonanoyl-ACP + Nicotinamide adenine dinucleotide phosphate  (cytoplasm)
   Genes: 862514.3.peg.242 or 862514.3.peg.347 or 862514.3.peg.706

11. 8-methyl-3-hydroxy-nonanoyl-ACP hydro-lyase, EC 4.2.1.59
   8-methyl-3-hydroxy-nonanoyl-ACP -> 8-methyl-trans-non-2-enoyl-ACP + Water  (cytoplasm)
   Genes: 862514.3.peg.238 or 862514.3.peg.245

12. 8-methyl-trans-non-2-enoyl-ACPNAD+ oxidoreductase (A-specific), EC 1.3.1.9
   8-methyl-trans-non-2-enoyl-ACP + proton + Nicotinamide adenine dinucleotide - reduced -> 8-methyl-nonanoyl-ACP + Nicotinamide adenine dinucleotide  (cytoplasm)
   Genes: 862514.3.peg.249

13. 8-methyl-nonanoyl-ACPmalonyl-[acyl-carrier-protein] C-acyltransferase (decarboxylating), EC 2.3.1.41
   8-methyl-nonanoyl-ACP + proton + Malonyl-[acyl-carrier protein] -> 10-methyl-3-oxo-undecanoyl-ACP + acyl carrier protein + Carbon dioxide  (cytoplasm)
   Genes: 862514.3.peg.239 and 862514.3.peg.243 and 862514.3.peg.946

14. 10-methyl-3-oxo-undecanoyl-ACPNADP+ oxidoreductase, EC 1.1.1.100
   10-methyl-3-oxo-undecanoyl-ACP + proton + Nicotinamide adenine dinucleotide phosphate - reduced <-> 10-methyl-3-hydroxy-undecanoyl-ACP + Nicotinamide adenine dinucleotide phosphate  (cytoplasm)
   Genes: 862514.3.peg.242 or 862514.3.peg.347 or 862514.3.peg.706

15. 10-methyl-3-hydroxy-undecanoyl-ACP hydro-lyase, EC 4.2.1.59
   10-methyl-3-hydroxy-undecanoyl-ACP -> 10-methyl-trans-undec-2-enoyl-ACP + Water  (cytoplasm)
   Genes: 862514.3.peg.238 or 862514.3.peg.245

16. 10-methyl-trans-undec-2-enoyl-ACPNAD+ oxidoreductase (A-specific), EC 1.3.1.9
   10-methyl-trans-undec-2-enoyl-ACP + proton + Nicotinamide adenine dinucleotide - reduced -> 10-methyl-undecanoyl-ACP + Nicotinamide adenine dinucleotide  (cytoplasm)
   Genes: 862514.3.peg.249

17. 10-methyl-undecanoyl-ACPmalonyl-[acyl-carrier-protein] C-acyltransferase (decarboxylating), EC 2.3.1.41
   10-methyl-undecanoyl-ACP + proton + Malonyl-[acyl-carrier protein] -> 12-methyl-3-oxo-tridecanoyl-ACP + acyl carrier protein + Carbon dioxide  (cytoplasm)
   Genes: 862514.3.peg.239 and 862514.3.peg.243 and 862514.3.peg.946

18. 12-methyl-3-oxo-tridecanoyl-ACPNADP+ oxidoreductase, EC 1.1.1.100
   12-methyl-3-oxo-tridecanoyl-ACP + proton + Nicotinamide adenine dinucleotide phosphate - reduced <-> 12-methyl-3-hydroxy-tridecanoyl-ACP + Nicotinamide adenine dinucleotide phosphate  (cytoplasm)
   Genes: 862514.3.peg.242 or 862514.3.peg.347 or 862514.3.peg.706

19. 12-methyl-3-hydroxy-tridecanoyl-ACP hydro-lyase, EC 4.2.1.59
   12-methyl-3-hydroxy-tridecanoyl-ACP -> 12-methyl-trans-tridec-2-enoyl-ACP + Water  (cytoplasm)
   Genes: 862514.3.peg.238 or 862514.3.peg.245

20. 12-methyl-trans-tridec-2-enoyl-ACPNAD+ oxidoreductase (A-specific), EC 1.3.1.9
   12-methyl-trans-tridec-2-enoyl-ACP + proton + Nicotinamide adenine dinucleotide - reduced -> 12-methyl-tridecanoyl-ACP + Nicotinamide adenine dinucleotide  (cytoplasm)
   Genes: 862514.3.peg.249

21. 12-methyl-tridecanoyl-ACPmalonyl-[acyl-carrier-protein] C-acyltransferase (decarboxylating), EC 2.3.1.41
   12-methyl-tridecanoyl-ACP + proton + Malonyl-[acyl-carrier protein] -> 14-methyl-3-oxo-pentadecanoyl-ACP + acyl carrier protein + Carbon dioxide  (cytoplasm)
   Genes: 862514.3.peg.239 and 862514.3.peg.243 and 862514.3.peg.946

22. 14-methyl-3-oxo-pentadecanoyl-ACPNADP+ oxidoreductase, EC 1.1.1.100
   14-methyl-3-oxo-pentadecanoyl-ACP + proton + Nicotinamide adenine dinucleotide phosphate - reduced <-> 14-methyl-3-hydroxy-pentadecanoyl-ACP + Nicotinamide adenine dinucleotide phosphate  (cytoplasm)
   Genes: 862514.3.peg.242 or 862514.3.peg.347 or 862514.3.peg.706

23. 14-methyl-3-hydroxy-pentadecanoyl-ACP hydro-lyase, EC 4.2.1.59
   14-methyl-3-hydroxy-pentadecanoyl-ACP -> 14-methyl-trans-pentadec-2-enoyl-ACP + Water  (cytoplasm)
   Genes: 862514.3.peg.238 or 862514.3.peg.245

24. 14-methyl-trans-pentadec-2-enoyl-ACPNAD+ oxidoreductase (A-specific), EC 1.3.1.9
   14-methyl-trans-pentadec-2-enoyl-ACP + proton + Nicotinamide adenine dinucleotide - reduced -> 14-methyl-pentadecanoyl-ACP + Nicotinamide adenine dinucleotide  (cytoplasm)
   Genes: 862514.3.peg.249

25. 3-methylbutanoyl-ACPmalonyl-[acyl-carrier-protein] C-acyltransferase (decarboxylating), EC 2.3.1.41
   3-methylbutanoyl-ACP,isovaleryl-ACP + proton + Malonyl-[acyl-carrier protein] -> 5-methyl-3-oxo-hexanoyl-ACP + acyl carrier protein + Carbon dioxide  (cytoplasm)
   Genes: 862514.3.peg.239 and 862514.3.peg.243 and 862514.3.peg.946

26. 5-methyl-3-oxo-hexanoyl-ACPNADP+ oxidoreductase, EC 1.1.1.100
   5-methyl-3-oxo-hexanoyl-ACP + proton + Nicotinamide adenine dinucleotide phosphate - reduced <-> 5-methyl-3-hydroxy-hexanoyl-ACP + Nicotinamide adenine dinucleotide phosphate  (cytoplasm)
   Genes: 862514.3.peg.242 or 862514.3.peg.347 or 862514.3.peg.706

27. 5-methyl-3-hydroxy-hexanoyl-ACP hydro-lyase, EC 4.2.1.59
   5-methyl-3-hydroxy-hexanoyl-ACP -> 5-methyl-trans-hex-2-enoyl-ACP + Water  (cytoplasm)
   Genes: 862514.3.peg.238 or 862514.3.peg.245

28. 5-methyl-trans-hex-2-enoyl-ACPNAD+ oxidoreductase (A-specific), EC 1.3.1.9
   5-methyl-trans-hex-2-enoyl-ACP + proton + Nicotinamide adenine dinucleotide - reduced -> 5-methyl-hexanoyl-ACP + Nicotinamide adenine dinucleotide  (cytoplasm)
   Genes: 862514.3.peg.249

29. 5-methyl-hexanoyl-ACPmalonyl-[acyl-carrier-protein] C-acyltransferase (decarboxylating), EC 2.3.1.41
   5-methyl-hexanoyl-ACP + proton + Malonyl-[acyl-carrier protein] -> 7-methyl-3-oxo-octanoyl-ACP + acyl carrier protein + Carbon dioxide  (cytoplasm)
   Genes: 862514.3.peg.239 and 862514.3.peg.243 and 862514.3.peg.946

30. 7-methyl-3-oxo-octanoyl-ACPNADP+ oxidoreductase, EC 1.1.1.100
   7-methyl-3-oxo-octanoyl-ACP + proton + Nicotinamide adenine dinucleotide phosphate - reduced <-> 7-methyl-3-hydroxy-octanoyl-ACP + Nicotinamide adenine dinucleotide phosphate  (cytoplasm)
   Genes: 862514.3.peg.242 or 862514.3.peg.347 or 862514.3.peg.706

31. 7-methyl-3-hydroxy-octanoyl-ACP hydro-lyase, EC 4.2.1.59
   7-methyl-3-hydroxy-octanoyl-ACP -> 7-methyl-trans-oct-2-enoyl-ACP + Water  (cytoplasm)
   Genes: 862514.3.peg.238 or 862514.3.peg.245

32. 7-methyl-trans-oct-2-enoyl-ACPNAD+ oxidoreductase (A-specific), EC 1.3.1.9
   7-methyl-trans-oct-2-enoyl-ACP + proton + Nicotinamide adenine dinucleotide - reduced -> 7-methyl-octanoyl-ACP + Nicotinamide adenine dinucleotide  (cytoplasm)
   Genes: 862514.3.peg.249

33. 7-methyl-octanoyl-ACPmalonyl-[acyl-carrier-protein] C-acyltransferase (decarboxylating), EC 2.3.1.41
   7-methyl-octanoyl-ACP + proton + Malonyl-[acyl-carrier protein] -> 9-methyl-3-oxo-decanoyl-ACP + acyl carrier protein + Carbon dioxide  (cytoplasm)
   Genes: 862514.3.peg.239 and 862514.3.peg.243 and 862514.3.peg.946

34. 9-methyl-3-oxo-decanoyl-ACPNADP+ oxidoreductase, EC 1.1.1.100
   9-methyl-3-oxo-decanoyl-ACP + proton + Nicotinamide adenine dinucleotide phosphate - reduced <-> 9-methyl-3-hydroxy-decanoyl-ACP + Nicotinamide adenine dinucleotide phosphate  (cytoplasm)
   Genes: 862514.3.peg.242 or 862514.3.peg.347 or 862514.3.peg.706

35. 9-methyl-3-hydroxy-decanoyl-ACP hydro-lyase, EC 4.2.1.59
   9-methyl-3-hydroxy-decanoyl-ACP -> 9-methyl-trans-dec-2-enoyl-ACP + Water  (cytoplasm)
   Genes: 862514.3.peg.238 or 862514.3.peg.245

36. 9-methyl-trans-dec-2-enoyl-ACPNAD+ oxidoreductase (A-specific), EC 1.3.1.9
   9-methyl-trans-dec-2-enoyl-ACP + proton + Nicotinamide adenine dinucleotide - reduced -> 9-methyl-decanoyl-ACP + Nicotinamide adenine dinucleotide  (cytoplasm)
   Genes: 862514.3.peg.249

37. 9-methyl-decanoyl-ACPmalonyl-[acyl-carrier-protein] C-acyltransferase (decarboxylating), EC 2.3.1.41
   9-methyl-decanoyl-ACP + proton + Malonyl-[acyl-carrier protein] -> 11-methyl-3-oxo-dodecanoyl-ACP + acyl carrier protein + Carbon dioxide  (cytoplasm)
   Genes: 862514.3.peg.239 and 862514.3.peg.243 and 862514.3.peg.946

38. 11-methyl-3-oxo-dodecanoyl-ACPNADP+ oxidoreductase, EC 1.1.1.100
   11-methyl-3-oxo-dodecanoyl-ACP + proton + Nicotinamide adenine dinucleotide phosphate - reduced <-> 11-methyl-3-hydroxy-dodecanoyl-ACP + Nicotinamide adenine dinucleotide phosphate  (cytoplasm)
   Genes: 862514.3.peg.242 or 862514.3.peg.347 or 862514.3.peg.706

39. 11-methyl-3-hydroxy-dodecanoyl-ACP hydro-lyase, EC 4.2.1.59
   11-methyl-3-hydroxy-dodecanoyl-ACP -> 11-methyl-trans-dodec-2-enoyl-ACP + Water  (cytoplasm)
   Genes: 862514.3.peg.238 or 862514.3.peg.245

40. 11-methyl-trans-dodec-2-enoyl-ACPNAD+ oxidoreductase (A-specific), EC 1.3.1.9
   11-methyl-trans-dodec-2-enoyl-ACP + proton + Nicotinamide adenine dinucleotide - reduced -> 11-methyl-dodecanoyl-ACP + Nicotinamide adenine dinucleotide  (cytoplasm)
   Genes: 862514.3.peg.249

41. 11-methyl-dodecanoyl-ACPmalonyl-[acyl-carrier-protein] C-acyltransferase (decarboxylating), EC 2.3.1.41
   11-methyl-dodecanoyl-ACP + proton + Malonyl-[acyl-carrier protein] -> 13-methyl-3-oxo-tetra-decanoyl-ACP + acyl carrier protein + Carbon dioxide  (cytoplasm)
   Genes: 862514.3.peg.239 and 862514.3.peg.243 and 862514.3.peg.946

42. 13-methyl-3-oxo-tetra-decanoyl-ACPNADP+ oxidoreductase, EC 1.1.1.100
   13-methyl-3-oxo-tetra-decanoyl-ACP + proton + Nicotinamide adenine dinucleotide phosphate - reduced <-> 13-methyl-3-hydroxy-tetra-decanoyl-ACP + Nicotinamide adenine dinucleotide phosphate  (cytoplasm)
   Genes: 862514.3.peg.242 or 862514.3.peg.347 or 862514.3.peg.706

43. 13-methyl-3-hydroxy-tetra-decanoyl-ACP hydro-lyase, EC 4.2.1.59
   13-methyl-3-hydroxy-tetra-decanoyl-ACP -> 13-methyl-trans-tetra-dec-2-enoyl-ACP + Water  (cytoplasm)
   Genes: 862514.3.peg.238 or 862514.3.peg.245

44. 13-methyl-trans-tetra-dec-2-enoyl-ACPNAD+ oxidoreductase (A-specific), EC 1.3.1.9
   13-methyl-trans-tetra-dec-2-enoyl-ACP + proton + Nicotinamide adenine dinucleotide - reduced -> 13-methyl-tetra-decanoyl-ACP + Nicotinamide adenine dinucleotide  (cytoplasm)
   Genes: 862514.3.peg.249

45. 13-methyl-tetra-decanoyl-ACPmalonyl-[acyl-carrier-protein] C-acyltransferase (decarboxylating), EC 2.3.1.41
   13-methyl-tetra-decanoyl-ACP + proton + Malonyl-[acyl-carrier protein] -> 15-methyl-3-oxo-hexa-decanoyl-ACP + acyl carrier protein + Carbon dioxide  (cytoplasm)
   Genes: 862514.3.peg.239 and 862514.3.peg.243 and 862514.3.peg.946

46. 15-methyl-3-oxo-hexa-decanoyl-ACPNADP+ oxidoreductase, EC 1.1.1.100
   15-methyl-3-oxo-hexa-decanoyl-ACP + proton + Nicotinamide adenine dinucleotide phosphate - reduced <-> 15-methyl-3-hydroxy-hexa-decanoyl-ACP + Nicotinamide adenine dinucleotide phosphate  (cytoplasm)
   Genes: 862514.3.peg.242 or 862514.3.peg.347 or 862514.3.peg.706

47. 15-methyl-3-hydroxy-hexa-decanoyl-ACP hydro-lyase, EC 4.2.1.59
   15-methyl-3-hydroxy-hexa-decanoyl-ACP -> 15-methyl-trans-hexa-dec-2-enoyl-ACP + Water  (cytoplasm)
   Genes: 862514.3.peg.238 or 862514.3.peg.245

48. 15-methyl-trans-hexa-dec-2-enoyl-ACPNAD+ oxidoreductase (A-specific), EC 1.3.1.9
   15-methyl-trans-hexa-dec-2-enoyl-ACP + proton + Nicotinamide adenine dinucleotide - reduced -> 15-methyl-hexa-decanoyl-ACP + Nicotinamide adenine dinucleotide  (cytoplasm)
   Genes: 862514.3.peg.249

49. 4-methyl-3-oxo-hexanoyl-ACPmalonyl-[acyl-carrier-protein] C-acyltransferase (decarboxylating), EC 2.3.1.41
   2-methylbutanoyl-ACP,2-methylbutyryl-ACP + proton + Malonyl-[acyl-carrier protein] -> 4-methyl-3-oxo-hexanoyl-ACP + acyl carrier protein + Carbon dioxide  (cytoplasm)
   Genes: 862514.3.peg.239 and 862514.3.peg.243 and 862514.3.peg.946

50. 4-methyl-3-oxo-hexanoyl-ACPNADP+ oxidoreductase, EC 1.1.1.100
   4-methyl-3-oxo-hexanoyl-ACP + proton + Nicotinamide adenine dinucleotide phosphate - reduced <-> 4-methyl-3-hydroxy-hexanoyl-ACP + Nicotinamide adenine dinucleotide phosphate  (cytoplasm)
   Genes: 862514.3.peg.242 or 862514.3.peg.347 or 862514.3.peg.706

51. 4-methyl-3-hydroxy-hexanoyl-ACP hydro-lyase, EC 4.2.1.59
   4-methyl-3-hydroxy-hexanoyl-ACP -> 4-methyl-trans-hex-2-enoyl-ACP + Water  (cytoplasm)
   Genes: 862514.3.peg.238 or 862514.3.peg.245

52. 4-methyl-trans-hex-2-enoyl-ACPNAD+ oxidoreductase (A-specific), EC 1.3.1.9
   4-methyl-trans-hex-2-enoyl-ACP + proton + Nicotinamide adenine dinucleotide - reduced -> 4-methyl-hexanoyl-ACP + Nicotinamide adenine dinucleotide  (cytoplasm)
   Genes: 862514.3.peg.249

53. 4-methyl-hexanoyl-ACPmalonyl-[acyl-carrier-protein] C-acyltransferase (decarboxylating), EC 2.3.1.41
   4-methyl-hexanoyl-ACP + proton + Malonyl-[acyl-carrier protein] -> 6-methyl-3-oxo-octanoyl-ACP + acyl carrier protein + Carbon dioxide  (cytoplasm)
   Genes: 862514.3.peg.239 and 862514.3.peg.243 and 862514.3.peg.946

54. 6-methyl-3-oxo-octanoyl-ACPNADP+ oxidoreductase, EC 1.1.1.100
   6-methyl-3-oxo-octanoyl-ACP + proton + Nicotinamide adenine dinucleotide phosphate - reduced <-> 6-methyl-3-hydroxy-octanoyl-ACP + Nicotinamide adenine dinucleotide phosphate  (cytoplasm)
   Genes: 862514.3.peg.242 or 862514.3.peg.347 or 862514.3.peg.706

55. 6-methyl-3-hydroxy-octanoyl-ACP hydro-lyase, EC 4.2.1.59
   6-methyl-3-hydroxy-octanoyl-ACP -> 6-methyl-trans-oct-2-enoyl-ACP + Water  (cytoplasm)
   Genes: 862514.3.peg.238 or 862514.3.peg.245

56. 6-methyl-trans-oct-2-enoyl-ACPNAD+ oxidoreductase (A-specific), EC 1.3.1.9
   6-methyl-trans-oct-2-enoyl-ACP + proton + Nicotinamide adenine dinucleotide - reduced -> 6-methyl-octanoyl-ACP + Nicotinamide adenine dinucleotide  (cytoplasm)
   Genes: 862514.3.peg.249

57. 6-methyl-octanoyl-ACPmalonyl-[acyl-carrier-protein] C-acyltransferase (decarboxylating), EC 2.3.1.41
   6-methyl-octanoyl-ACP + proton + Malonyl-[acyl-carrier protein] -> 8-methyl-3-oxo-decanoyl-ACP + acyl carrier protein + Carbon dioxide  (cytoplasm)
   Genes: 862514.3.peg.239 and 862514.3.peg.243 and 862514.3.peg.946

58. 8-methyl-3-oxo-decanoyl-ACPNADP+ oxidoreductase, EC 1.1.1.100
   8-methyl-3-oxo-decanoyl-ACP + proton + Nicotinamide adenine dinucleotide phosphate - reduced <-> 8-methyl-3-hydroxy-decanoyl-ACP + Nicotinamide adenine dinucleotide phosphate  (cytoplasm)
   Genes: 862514.3.peg.242 or 862514.3.peg.347 or 862514.3.peg.706

59. 8-methyl-3-hydroxy-decanoyl-ACP hydro-lyase, EC 4.2.1.59
   8-methyl-3-hydroxy-decanoyl-ACP -> 8-methyl-trans-dec-2-enoyl-ACP + Water  (cytoplasm)
   Genes: 862514.3.peg.238 or 862514.3.peg.245

60. 8-methyl-trans-dec-2-enoyl-ACPNAD+ oxidoreductase (A-specific), EC 1.3.1.9
   8-methyl-trans-dec-2-enoyl-ACP + proton + Nicotinamide adenine dinucleotide - reduced -> 8-methyl-decanoyl-ACP + Nicotinamide adenine dinucleotide  (cytoplasm)
   Genes: 862514.3.peg.249

61. 8-methyl-decanoyl-ACPmalonyl-[acyl-carrier-protein] C-acyltransferase (decarboxylating), EC 2.3.1.41
   8-methyl-decanoyl-ACP + proton + Malonyl-[acyl-carrier protein] -> 10-methyl-3-oxo-dodecanoyl-ACP + acyl carrier protein + Carbon dioxide  (cytoplasm)
   Genes: 862514.3.peg.239 and 862514.3.peg.243 and 862514.3.peg.946

62. 10-methyl-3-oxo-dodecanoyl-ACPNADP+ oxidoreductase, EC 1.1.1.100
   10-methyl-3-oxo-dodecanoyl-ACP + proton + Nicotinamide adenine dinucleotide phosphate - reduced <-> 10-methyl-3-hydroxy-dodecanoyl-ACP + Nicotinamide adenine dinucleotide phosphate  (cytoplasm)
   Genes: 862514.3.peg.242 or 862514.3.peg.347 or 862514.3.peg.706

63. 10-methyl-3-hydroxy-dodecanoyl-ACP hydro-lyase, EC 4.2.1.59
   10-methyl-3-hydroxy-dodecanoyl-ACP -> 10-methyl-trans-dodec-2-enoyl-ACP + Water  (cytoplasm)
   Genes: 862514.3.peg.238 or 862514.3.peg.245

64. 10-methyl-trans-dodec-2-enoyl-ACPNAD+ oxidoreductase (A-specific), EC 1.3.1.9
   10-methyl-trans-dodec-2-enoyl-ACP + proton + Nicotinamide adenine dinucleotide - reduced -> 10-methyl-dodecanoyl-ACP + Nicotinamide adenine dinucleotide  (cytoplasm)
   Genes: 862514.3.peg.249

65. 10-methyl-dodecanoyl-ACPmalonyl-[acyl-carrier-protein] C-acyltransferase (decarboxylating), EC 2.3.1.41
   10-methyl-dodecanoyl-ACP + proton + Malonyl-[acyl-carrier protein] -> 12-methyl-3-oxo-tetra-decanoyl-ACP + acyl carrier protein + Carbon dioxide  (cytoplasm)
   Genes: 862514.3.peg.239 and 862514.3.peg.243 and 862514.3.peg.946

66. 12-methyl-3-oxo-tetra-decanoyl-ACPNADP+ oxidoreductase, EC 1.1.1.100
   12-methyl-3-oxo-tetra-decanoyl-ACP + proton + Nicotinamide adenine dinucleotide phosphate - reduced <-> 12-methyl-3-hydroxy-tetra-decanoyl-ACP + Nicotinamide adenine dinucleotide phosphate  (cytoplasm)
   Genes: 862514.3.peg.242 or 862514.3.peg.347 or 862514.3.peg.706

67. 12-methyl-3-hydroxy-tetra-decanoyl-ACP hydro-lyase, EC 4.2.1.59
   12-methyl-3-hydroxy-tetra-decanoyl-ACP -> 12-methyl-trans-tetra-dec-2-enoyl-ACP + Water  (cytoplasm)
   Genes: 862514.3.peg.238 or 862514.3.peg.245

68. 12-methyl-trans-tetra-dec-2-enoyl-ACPNAD+ oxidoreductase (A-specific), EC 1.3.1.9
   12-methyl-trans-tetra-dec-2-enoyl-ACP + proton + Nicotinamide adenine dinucleotide - reduced -> 12-methyl-tetra-decanoyl-ACP + Nicotinamide adenine dinucleotide  (cytoplasm)
   Genes: 862514.3.peg.249

69. 12-methyl-tetra-decanoyl-ACPmalonyl-[acyl-carrier-protein] C-acyltransferase (decarboxylating), EC 2.3.1.41
   12-methyl-tetra-decanoyl-ACP + proton + Malonyl-[acyl-carrier protein] -> 14-methyl-3-oxo-hexa-decanoyl-ACP + acyl carrier protein + Carbon dioxide  (cytoplasm)
   Genes: 862514.3.peg.239 and 862514.3.peg.243 and 862514.3.peg.946

70. 14-methyl-3-oxo-hexa-decanoyl-ACPNADP+ oxidoreductase, EC 1.1.1.100
   14-methyl-3-oxo-hexa-decanoyl-ACP + proton + Nicotinamide adenine dinucleotide phosphate - reduced <-> 14-methyl-3-hydroxy-hexa-decanoyl-ACP + Nicotinamide adenine dinucleotide phosphate  (cytoplasm)
   Genes: 862514.3.peg.242 or 862514.3.peg.347 or 862514.3.peg.706

71. 14-methyl-3-hydroxy-hexa-decanoyl-ACP hydro-lyase, EC 4.2.1.59
   14-methyl-3-hydroxy-hexa-decanoyl-ACP -> 14-methyl-trans-hexa-dec-2-enoyl-ACP + Water  (cytoplasm)
   Genes: 862514.3.peg.238 or 862514.3.peg.245

72. 14-methyl-trans-hexa-dec-2-enoyl-ACPNAD+ oxidoreductase (A-specific), EC 1.3.1.9
   14-methyl-trans-hexa-dec-2-enoyl-ACP + proton + Nicotinamide adenine dinucleotide - reduced -> 14-methyl-hexa-decanoyl-ACP + Nicotinamide adenine dinucleotide  (cytoplasm)
   Genes: 862514.3.peg.249

73. beta-ketoacyl-ACP synthase, EC 2.3.1.41
   Acetyl-ACP + proton + Malonyl-[acyl-carrier protein] -> acyl carrier protein + Acetoacetyl-ACP + Carbon dioxide  (cytoplasm)
   Genes: 862514.3.peg.239 and 862514.3.peg.243 and 862514.3.peg.946

74. 3-oxoacyl-[acyl-carrier-protein] reductase (n-C4:0), EC 1.1.1.100
   Acetoacetyl-ACP + proton + Nicotinamide adenine dinucleotide phosphate - reduced <-> (3R)-3-Hydroxyacyl-[acyl-carrier protein] + Nicotinamide adenine dinucleotide phosphate  (cytoplasm)
   Genes: 862514.3.peg.242 or 862514.3.peg.347 or 862514.3.peg.706

75. 3-hydroxyacyl-[acyl-carrier-protein] dehydratase (n-C4:0), EC 4.2.1.59
   (3R)-3-Hydroxyacyl-[acyl-carrier protein] -> But-2-enoyl-[acyl-carrier protein] + Water  (cytoplasm)
   Genes: 862514.3.peg.238 or 862514.3.peg.245

76. enoyl-[acyl-carrier-protein] reductase (NADH) (n-C4:0), EC 1.3.1.9
   But-2-enoyl-[acyl-carrier protein] + proton + Nicotinamide adenine dinucleotide - reduced -> Butyryl-ACP (n-C4:0ACP) + Nicotinamide adenine dinucleotide  (cytoplasm)
   Genes: 862514.3.peg.249

77. 3-oxoacyl-[acyl-carrier-protein] synthase (n-C6:0), EC 2.3.1.41
   Butyryl-ACP (n-C4:0ACP) + proton + Malonyl-[acyl-carrier protein] -> 3-Oxohexanoyl-[acyl-carrier protein] + acyl carrier protein + Carbon dioxide  (cytoplasm)
   Genes: 862514.3.peg.239 and 862514.3.peg.243 and 862514.3.peg.946

78. 3-oxoacyl-[acyl-carrier-protein] reductase (n-C6:0), EC 1.1.1.100
   3-Oxohexanoyl-[acyl-carrier protein] + proton + Nicotinamide adenine dinucleotide phosphate - reduced <-> (R)-3-Hydroxyhexanoyl-[acyl-carrier protein] + Nicotinamide adenine dinucleotide phosphate  (cytoplasm)
   Genes: 862514.3.peg.242 or 862514.3.peg.347 or 862514.3.peg.706

79. 3-hydroxyacyl-[acyl-carrier-protein] dehydratase (n-C6:0), EC 4.2.1.59
   (R)-3-Hydroxyhexanoyl-[acyl-carrier protein] -> Water + trans-Hex-2-enoyl-[acyl-carrier protein]  (cytoplasm)
   Genes: 862514.3.peg.238 or 862514.3.peg.245

80. enoyl-[acyl-carrier-protein] reductase (NADH) (n-C6:0), EC 1.3.1.9
   proton + Nicotinamide adenine dinucleotide - reduced + trans-Hex-2-enoyl-[acyl-carrier protein] -> Hexanoyl-ACP (n-C6:0ACP) + Nicotinamide adenine dinucleotide  (cytoplasm)
   Genes: 862514.3.peg.249

81. 3-oxoacyl-[acyl-carrier-protein] synthase (n-C8:0), EC 2.3.1.41
   proton + Hexanoyl-ACP (n-C6:0ACP) + Malonyl-[acyl-carrier protein] -> 3-Oxooctanoyl-[acyl-carrier protein] + acyl carrier protein + Carbon dioxide  (cytoplasm)
   Genes: 862514.3.peg.239 and 862514.3.peg.243 and 862514.3.peg.946

82. 3-oxoacyl-[acyl-carrier-protein] reductase (n-C8:0), EC 1.1.1.100
   3-Oxooctanoyl-[acyl-carrier protein] + proton + Nicotinamide adenine dinucleotide phosphate - reduced <-> (R)-3-Hydroxyoctanoyl-[acyl-carrier protein] + Nicotinamide adenine dinucleotide phosphate  (cytoplasm)
   Genes: 862514.3.peg.242 or 862514.3.peg.347 or 862514.3.peg.706

83. 3-hydroxyacyl-[acyl-carrier-protein] dehydratase (n-C8:0), EC 4.2.1.59
   (R)-3-Hydroxyoctanoyl-[acyl-carrier protein] -> Water + trans-Oct-2-enoyl-[acyl-carrier protein]  (cytoplasm)
   Genes: 862514.3.peg.238 or 862514.3.peg.245

84. enoyl-[acyl-carrier-protein] reductase (NADH) (n-C8:0), EC 1.3.1.9
   proton + Nicotinamide adenine dinucleotide - reduced + trans-Oct-2-enoyl-[acyl-carrier protein] -> Nicotinamide adenine dinucleotide + Octanoyl-ACP (n-C8:0ACP)  (cytoplasm)
   Genes: 862514.3.peg.249

85. 3-oxoacyl-[acyl-carrier-protein] synthase (n-C10:0), EC 2.3.1.41
   proton + Malonyl-[acyl-carrier protein] + Octanoyl-ACP (n-C8:0ACP) -> 3-Oxodecanoyl-[acyl-carrier protein] + acyl carrier protein + Carbon dioxide  (cytoplasm)
   Genes: 862514.3.peg.239 and 862514.3.peg.243 and 862514.3.peg.946

86. 3-oxoacyl-[acyl-carrier-protein] reductase (n-C10:0), EC 1.1.1.100
   3-Oxodecanoyl-[acyl-carrier protein] + proton + Nicotinamide adenine dinucleotide phosphate - reduced <-> (R)-3-Hydroxydecanoyl-[acyl-carrier protein] + Nicotinamide adenine dinucleotide phosphate  (cytoplasm)
   Genes: 862514.3.peg.242 or 862514.3.peg.347 or 862514.3.peg.706

87. 3-hydroxyacyl-[acyl-carrier-protein] dehydratase (n-C10:0), EC 4.2.1.59
   (R)-3-Hydroxydecanoyl-[acyl-carrier protein] -> Water + trans-Dec-2-enoyl-[acyl-carrier protein]  (cytoplasm)
   Genes: 862514.3.peg.238 or 862514.3.peg.245

88. enoyl-[acyl-carrier-protein] reductase (NADH) (n-C10:0), EC 1.3.1.9
   proton + Nicotinamide adenine dinucleotide - reduced + trans-Dec-2-enoyl-[acyl-carrier protein] -> Decanoyl-ACP (n-C10:0ACP) + Nicotinamide adenine dinucleotide  (cytoplasm)
   Genes: 862514.3.peg.249

89. 3-oxoacyl-[acyl-carrier-protein] synthase (n-C12:0), EC 2.3.1.41
   Decanoyl-ACP (n-C10:0ACP) + proton + Malonyl-[acyl-carrier protein] -> 3-Oxododecanoyl-[acyl-carrier protein] + acyl carrier protein + Carbon dioxide  (cytoplasm)
   Genes: 862514.3.peg.239 and 862514.3.peg.243 and 862514.3.peg.946

90. 3-oxoacyl-[acyl-carrier-protein] reductase (n-C12:0), EC 1.1.1.100
   3-Oxododecanoyl-[acyl-carrier protein] + proton + Nicotinamide adenine dinucleotide phosphate - reduced <-> (R)-3-Hydroxydodecanoyl-[acyl-carrier protein] + Nicotinamide adenine dinucleotide phosphate  (cytoplasm)
   Genes: 862514.3.peg.242 or 862514.3.peg.347 or 862514.3.peg.706

91. 3-hydroxyacyl-[acyl-carrier-protein] dehydratase (n-C12:0), EC 4.2.1.59
   (R)-3-Hydroxydodecanoyl-[acyl-carrier protein] -> Water + trans-Dodec-2-enoyl-[acyl-carrier protein]  (cytoplasm)
   Genes: 862514.3.peg.238 or 862514.3.peg.245

92. enoyl-[acyl-carrier-protein] reductase (NADH) (n-C12:0), EC 1.3.1.9
   proton + Nicotinamide adenine dinucleotide - reduced + trans-Dodec-2-enoyl-[acyl-carrier protein] -> Dodecanoyl-ACP (n-C12:0ACP) + Nicotinamide adenine dinucleotide  (cytoplasm)
   Genes: 862514.3.peg.249

93. 3-oxoacyl-[acyl-carrier-protein] synthase (n-C14:0), EC 2.3.1.41
   Dodecanoyl-ACP (n-C12:0ACP) + proton + Malonyl-[acyl-carrier protein] -> 3-Oxotetradecanoyl-[acyl-carrier protein] + acyl carrier protein + Carbon dioxide  (cytoplasm)
   Genes: 862514.3.peg.239 and 862514.3.peg.243 and 862514.3.peg.946

94. 3-oxoacyl-[acyl-carrier-protein] reductase (n-C14:0), EC 1.1.1.100
   3-Oxotetradecanoyl-[acyl-carrier protein] + proton + Nicotinamide adenine dinucleotide phosphate - reduced <-> (R)-3-Hydroxytetradecanoyl-[acyl-carrier protein] + Nicotinamide adenine dinucleotide phosphate  (cytoplasm)
   Genes: 862514.3.peg.242 or 862514.3.peg.347 or 862514.3.peg.706

95. 3-hydroxyacyl-[acyl-carrier-protein] dehydratase (n-C14:0), EC 4.2.1.59
   (R)-3-Hydroxytetradecanoyl-[acyl-carrier protein] -> Water + trans-Tetradec-2-enoyl-[acyl-carrier protein]  (cytoplasm)
   Genes: 862514.3.peg.238 or 862514.3.peg.245

96. enoyl-[acyl-carrier-protein] reductase (NADH) (n-C14:0), EC 1.3.1.9
   proton + Nicotinamide adenine dinucleotide - reduced + trans-Tetradec-2-enoyl-[acyl-carrier protein] -> Myristoyl-ACP (n-C14:0ACP) + Nicotinamide adenine dinucleotide  (cytoplasm)
   Genes: 862514.3.peg.249

97. 3-oxoacyl-[acyl-carrier-protein] synthase (n-C16:0), EC 2.3.1.41
   proton + Malonyl-[acyl-carrier protein] + Myristoyl-ACP (n-C14:0ACP) -> 3-Oxohexadecanoyl-[acyl-carrier protein] + acyl carrier protein + Carbon dioxide  (cytoplasm)
   Genes: 862514.3.peg.239 and 862514.3.peg.243 and 862514.3.peg.946

98. 3-oxoacyl-[acyl-carrier-protein] reductase (n-C16:0), EC 1.1.1.100
   3-Oxohexadecanoyl-[acyl-carrier protein] + proton + Nicotinamide adenine dinucleotide phosphate - reduced <-> R-3-hydroxypalmitoyl-[acyl-carrier protein] + Nicotinamide adenine dinucleotide phosphate  (cytoplasm)
   Genes: 862514.3.peg.242 or 862514.3.peg.347 or 862514.3.peg.706

99. 3-hydroxyacyl-[acyl-carrier-protein] dehydratase (n-C16:0), EC 4.2.1.59
   R-3-hydroxypalmitoyl-[acyl-carrier protein] -> Water + trans-Hexadec-2-enoyl-[acyl-carrier protein]  (cytoplasm)
   Genes: 862514.3.peg.238 or 862514.3.peg.245

100. enoyl-[acyl-carrier-protein] reductase (NADH) (n-C16:0), EC 1.3.1.9
   proton + Nicotinamide adenine dinucleotide - reduced + trans-Hexadec-2-enoyl-[acyl-carrier protein] -> Nicotinamide adenine dinucleotide + Palmitoyl-ACP (n-C16:0ACP)  (cytoplasm)
   Genes: 862514.3.peg.249

101. 3-oxoacyl-[acyl-carrier-protein] synthase (n-C18:0), EC 2.3.1.41
   proton + Malonyl-[acyl-carrier protein] + Palmitoyl-ACP (n-C16:0ACP) -> 3-Oxooctadecanoyl-[acyl-carrier protein] + acyl carrier protein + Carbon dioxide  (cytoplasm)
   Genes: 862514.3.peg.239 and 862514.3.peg.243 and 862514.3.peg.946

102. 3-oxoacyl-[acyl-carrier-protein] reductase (n-C18:0), EC 1.1.1.100
   3-Oxooctadecanoyl-[acyl-carrier protein] + proton + Nicotinamide adenine dinucleotide phosphate - reduced <-> (R)-3-Hydroxyoctadecanoyl-[acyl-carrier protein] + Nicotinamide adenine dinucleotide phosphate  (cytoplasm)
   Genes: 862514.3.peg.242 or 862514.3.peg.347 or 862514.3.peg.706

103. 3-hydroxyacyl-[acyl-carrier-protein] dehydratase (n-C18:0), EC 4.2.1.59
   (R)-3-Hydroxyoctadecanoyl-[acyl-carrier protein] -> Water + trans-octadec-2-enoyl-[acyl-carrier protein]  (cytoplasm)
   Genes: 862514.3.peg.238 or 862514.3.peg.245

104. enoyl-[acyl-carrier-protein] reductase (NADH) (n-C18:0), EC 1.3.1.9
   proton + Nicotinamide adenine dinucleotide - reduced + trans-octadec-2-enoyl-[acyl-carrier protein] -> Nicotinamide adenine dinucleotide + Octadecanoyl-ACP (n-C18:0ACP)  (cytoplasm)
   Genes: 862514.3.peg.249

Genes: 862514.3.peg.238, 862514.3.peg.245, 862514.3.peg.242, 862514.3.peg.347, 862514.3.peg.706, 862514.3.peg.239, 862514.3.peg.243, 862514.3.peg.946, 862514.3.peg.249